One subsystem of C_beijerinckii_791 (DriesClose/Validation-PaRMMoSaHN), a genome-scale metabolic model of an organism or community that the file does not name: 34 reactions and 16 genes.

reaction | equation | compartment | EC | gene rule | PMID
D-Fructose 1-phosphate D-glyceraldehyde-3-phosphate-lyase | D-fructose-1-phosphate <-> Glycerone-phosphate + D-Glyceraldehyde | cytosol | 4.1.2.13, 4.1.2.7 | HFBJIN_09820 or HFBJIN_15810 or HFBJIN_23135 | -
D-fructose-1,6-bisphosphate D-glyceraldehyde-3-phosphate-lyase (glycerone-phosphate-forming) | D-fructose-1,6-bisphosphate <-> Glycerone-phosphate + Glyceraldehyde3-phosphate | cytosol | 4.1.2.13, 4.1.2.7 | HFBJIN_09820 or HFBJIN_15810 or HFBJIN_23135 | -
Sedoheptulose 1,7-bisphosphate D-glyceraldehyde-3-phosphate-lyase | Sedoheptulose 1,7-bisphosphate <-> Glycerone-phosphate + D-Erythrose4-phosphate | cytosol | 4.1.2.13, 4.1.2.7 | HFBJIN_09820 or HFBJIN_15810 or HFBJIN_23135 | -
beta-D-fructose-1,6-bisphosphate D-glyceraldehyde-3-phosphate-lyase (glycerone-phosphate-forming) | 1,6-di-O-phosphonato-beta-D-fructofuranose <-> Glycerone-phosphate + Glyceraldehyde3-phosphate | cytosol | 4.1.2.13, 4.1.2.7 | HFBJIN_09820 or HFBJIN_15810 or HFBJIN_23135 | -
D-Fructose 6-phosphate:D-glyceraldehyde-3-phosphate glycolaldehyde transferase | D-fructose-6-phosphate + Glyceraldehyde3-phosphate <-> D-Xylulose5-phosphate + D-Erythrose4-phosphate | cytosol | 2.2.1.1 | HFBJIN_12430 or HFBJIN_22695 or HFBJIN_23575 | -
D-Ribulose-5-phosphate 3-epimerase | D-Ribulose5-phosphate <-> D-Xylulose5-phosphate | cytosol | 5.1.3.1 | HFBJIN_03000 or HFBJIN_06495 | -
Sedoheptulose-7-phosphate:D-glyceraldehyde-3-phosphate glycolaldehyde transferase | Glyceraldehyde3-phosphate + Sedoheptulose7-phosphate <-> ribose-5-phosphate + D-Xylulose5-phosphate | cytosol | 2.2.1.1 | HFBJIN_12430 or HFBJIN_22695 or HFBJIN_23575 | -
D-ribose-5-phosphate aldose-ketose-isomerase | ribose-5-phosphate <-> D-Ribulose5-phosphate | cytosol | 5.3.1.6 | HFBJIN_12335 | -
D-ribose-5-phosphate aldose-ketose-isomerase | alpha-D-Ribose 5-phosphate <-> D-Ribulose5-phosphate | cytosol | 5.3.1.6 | HFBJIN_12335 | -
sedoheptulose-7-phosphate:D-glyceraldehyde-3-phosphate glycolaldehydetransferase | ribose-5-phosphate + Aminofructose 6-phosphate <-> Sedoheptulose7-phosphate + Iminoerythrose 4-phosphate | cytosol | 2.2.1.1 | HFBJIN_12430 or HFBJIN_22695 or HFBJIN_23575 | -
sedoheptulose-7-phosphate:D-glyceraldehyde-3-phosphate glyceronetransferase | Glyceraldehyde3-phosphate + Sedoheptulose7-phosphate <-> D-fructose-6-phosphate + D-Erythrose4-phosphate | cytosol | 2.2.1.2 | HFBJIN_01805 or HFBJIN_12425 or HFBJIN_22700 or HFBJIN_23580 | -
ATP:D-fructose-6-phosphate 1-phosphotransferase | ATP + D-fructose-6-phosphate -> H+ + ADP + D-fructose-1,6-bisphosphate | cytosol | 2.7.1.11 | HFBJIN_05430 or HFBJIN_24675 | -
CTP:D-fructose-6-phosphate 1-phosphotransferase | CTP + D-fructose-6-phosphate -> H+ + CDP + D-fructose-1,6-bisphosphate | cytosol | 2.7.1.11 | HFBJIN_05430 or HFBJIN_24675 | -
UTP:D-fructose-6-phosphate 1-phosphotransferase | UTP + D-fructose-6-phosphate -> H+ + UDP + D-fructose-1,6-bisphosphate | cytosol | 2.7.1.11 | HFBJIN_05430 or HFBJIN_24675 | -
ITP:D-fructose-6-phosphate 1-phosphotransferase | ITP + D-fructose-6-phosphate -> H+ + IDP + D-fructose-1,6-bisphosphate | cytosol | 2.7.1.11 | HFBJIN_05430 or HFBJIN_24675 | -
beta-D-Fructose 6-phosphate:D-glyceraldehyde-3-phosphate glycolaldehyde transferase | Glyceraldehyde3-phosphate + 6-O-phosphonato-beta-D-fructofuranose <-> D-Xylulose5-phosphate + D-Erythrose4-phosphate | cytosol | 2.2.1.1 | HFBJIN_12430 or HFBJIN_22695 or HFBJIN_23575 | -
D-xylulose-5-phosphate:thiamin diphosphate glycolaldehydetransferase | TPP + D-Xylulose5-phosphate <-> Glyceraldehyde3-phosphate + 2-(1,2-Dihydroxyethyl)-TPP | cytosol | 2.2.1.1 | HFBJIN_12430 or HFBJIN_22695 or HFBJIN_23575 | -
Sedoheptulose-7-phosphate:D-glyceraldehyde-3-phosphate glycolaldehyde transferase | Glyceraldehyde3-phosphate + Sedoheptulose7-phosphate <-> D-Xylulose5-phosphate + alpha-D-Ribose 5-phosphate | cytosol | 2.2.1.1 | HFBJIN_12430 or HFBJIN_22695 or HFBJIN_23575 | -
sedoheptulose-7-phosphate:D-glyceraldehyde-3-phosphate glycolaldehydetransferase | Aminofructose 6-phosphate + alpha-D-Ribose 5-phosphate <-> Sedoheptulose7-phosphate + Iminoerythrose 4-phosphate | cytosol | 2.2.1.1 | HFBJIN_12430 or HFBJIN_22695 or HFBJIN_23575 | -
ATP:Sedoheptulose 7-phosphate 1-phosphotransferase | ATP + Sedoheptulose7-phosphate -> H+ + ADP + Sedoheptulose 1,7-bisphosphate | cytosol | 2.7.1.11 | HFBJIN_05430 or HFBJIN_24675 | -
CTP:Sedoheptulose 7-phosphate 1-phosphotransferase | CTP + Sedoheptulose7-phosphate -> H+ + CDP + Sedoheptulose 1,7-bisphosphate | cytosol | 2.7.1.11 | HFBJIN_05430 or HFBJIN_24675 | -
UTP:Sedoheptulose 7-phosphate 1-phosphotransferase | UTP + Sedoheptulose7-phosphate -> H+ + UDP + Sedoheptulose 1,7-bisphosphate | cytosol | 2.7.1.11 | HFBJIN_05430 or HFBJIN_24675 | -
ITP:Sedoheptulose 7-phosphate 1-phosphotransferase | ITP + Sedoheptulose7-phosphate -> H+ + IDP + Sedoheptulose 1,7-bisphosphate | cytosol | 2.7.1.11 | HFBJIN_05430 or HFBJIN_24675 | -
D-Sedoheptulose-7-phosphate:thiamin diphosphate glycolaldehydetransferase | TPP + Sedoheptulose7-phosphate <-> ribose-5-phosphate + 2-(1,2-Dihydroxyethyl)-TPP | cytosol | 2.2.1.1 | HFBJIN_12430 or HFBJIN_22695 or HFBJIN_23575 | -
D-Sedoheptulose-7-phosphate:thiamin diphosphate glycolaldehydetransferase | TPP + Sedoheptulose7-phosphate <-> 2-(1,2-Dihydroxyethyl)-TPP + alpha-D-Ribose 5-phosphate | cytosol | 2.2.1.1 | HFBJIN_12430 or HFBJIN_22695 or HFBJIN_23575 | -
ATP:D-tagatose-6-phosphate 1-phosphotransferase | ATP + D-Tagatose 6-phosphate -> H+ + ADP + D-Tagatose 1,6-biphosphate | cytosol | 2.7.1.11 | HFBJIN_05430 or HFBJIN_09520 or HFBJIN_24675 | -
CTP:D-Tagatose 6-phosphate 1-phosphotransferase | CTP + D-Tagatose 6-phosphate -> H+ + CDP + D-Tagatose 1,6-biphosphate | cytosol | 2.7.1.11 | HFBJIN_05430 or HFBJIN_24675 | -
UTP:D-Tagatose 6-phosphate 1-phosphotransferase | UTP + D-Tagatose 6-phosphate -> H+ + UDP + D-Tagatose 1,6-biphosphate | cytosol | 2.7.1.11 | HFBJIN_05430 or HFBJIN_24675 | -
ITP:D-Tagatose 6-phosphate 1-phosphotransferase | ITP + D-Tagatose 6-phosphate -> H+ + IDP + D-Tagatose 1,6-biphosphate | cytosol | 2.7.1.11 | HFBJIN_05430 or HFBJIN_24675 | -
CTP:D-fructose-6-phosphate 1-phosphotransferase | CTP + 6-O-phosphonato-beta-D-fructofuranose -> H+ + CDP + 1,6-di-O-phosphonato-beta-D-fructofuranose | cytosol | 2.7.1.11 | HFBJIN_05430 or HFBJIN_24675 | -
UTP:D-fructose-6-phosphate 1-phosphotransferase | UTP + 6-O-phosphonato-beta-D-fructofuranose -> H+ + UDP + 1,6-di-O-phosphonato-beta-D-fructofuranose | cytosol | 2.7.1.11 | HFBJIN_05430 or HFBJIN_24675 | -
ITP:D-fructose-6-phosphate 1-phosphotransferase | ITP + 6-O-phosphonato-beta-D-fructofuranose -> H+ + IDP + 1,6-di-O-phosphonato-beta-D-fructofuranose | cytosol | 2.7.1.11 | HFBJIN_05430 or HFBJIN_24675 | -
ATP:D-fructose-6-phosphate 1-phosphotransferase | ATP + 6-O-phosphonato-beta-D-fructofuranose -> H+ + ADP + 1,6-di-O-phosphonato-beta-D-fructofuranose | cytosol | 2.7.1.11 | HFBJIN_05430 or HFBJIN_24675 | -
Ribulose Phosphate 3 Epimerase | L-ribulose-5-phosphate <-> L-Xylulose 5-phosphate | cytosol | 5.1.3.1 | HFBJIN_03000 or HFBJIN_06495 | -

Genes: HFBJIN_05430, HFBJIN_24675, HFBJIN_12335, HFBJIN_12430, HFBJIN_22695, HFBJIN_23575, HFBJIN_09820, HFBJIN_15810, HFBJIN_23135, HFBJIN_03000, HFBJIN_06495, HFBJIN_01805, HFBJIN_12425, HFBJIN_22700, HFBJIN_23580, HFBJIN_09520

Subsystem: formaldehyde assimilation II (assimilatory RuMP Cycle)